Biotin metabolism in Salmonella enterica subsp enterica serovar Montevideo str 366867
Subsystem of AGORA2 Salmonella enterica subsp enterica serovar Montevideo str 366867, a genome-scale metabolic model of Salmonella enterica subsp enterica serovar Montevideo str 366867, version 2.01. It holds 19 reactions and 13 genes.

1. 8-amino-7-oxononanoate synthase (AOXSr), EC 2.3.1.47
   L-alanine + H+ + Pimeloyl-CoA <=> 8-Amino-7-oxononanoate + CO2 + CoA  (cytosol)

2. adenosylmethionine-8-amino-7-oxononanoate transaminase (AMAOTr), EC 2.6.1.62
   8-Amino-7-oxononanoate + S-Adenosyl-L-methionine <=> S-Adenosyl-4-methylthio-2-oxobutanoate + 7,8-Diaminononanoate  (cytosol)
   Genes: 858314.3.2723.peg

3. dethiobiotin synthase (DBTS), EC 6.3.3.3
   ATP + CO2 + 7,8-Diaminononanoate => ADP + Dethiobiotin + 3 H+ + phosphate  (cytosol)
   Genes: 858314.3.2088.peg or 858314.3.2719.peg

4. Biotin synthase (BTS4), EC 2.8.1.6
   S-Adenosyl-L-methionine + Dethiobiotin + Sulfur => Biotin + 5-Deoxyadenosine + H+ + L-methionine  (cytosol)
   Genes: 858314.3.2722.peg

5. Biotin-amide amidohydrolase (BAAH)
   Biotin amide + H2O <=> Biotin + Ammonium  (cytosol)
   Genes: WP_000800206.1 or SEEM867_RS17360

6. Biotin sulfoxide reductase (BSORx), EC 1.-.-.-
   d-biotin d-sulfoxide + H+ + NADH => Biotin + H2O + NAD+  (cytosol)
   Genes: SEEM867_RS05005 or WP_000148445.1

7. Biotin sulfoxide reductase (BSORy), EC 1.-.-.-
   d-biotin d-sulfoxide + H+ + NADPH => Biotin + H2O + NADP+  (cytosol)
   Genes: SEEM867_RS05005 or WP_000148445.1

8. biotin-carboxyl-carrier-protein:carbon-dioxide ligase (ADP-forming) (BTNCLi)
   Holocarboxylase (biotin covalent bound to Lys residue of apoC) + ATP + Bicarbonate => ADP + Carboxybiotin-carboxyl-carrier protein + H+ + phosphate  (cytosol)
   Genes: (SEEM867_RS21360 and SEEM867_RS18580 and unknown gene and SEEM867_RS18575) or WP_000815601.1

9. Biotinidase (Biotin) (BTND1), EC 3.5.1.12
   Biocytin + H2O => Biotin + L-lysine  (cytosol)
   Genes: SEEM867_RS17360 or WP_000800206.1

10. Malonyl-CoA methyltransferase BioC (MALCOAMT), EC 2.1.1.197
   S-Adenosyl-L-methionine + Malonyl-CoA => S-Adenosyl-L-homocysteine + Malonyl-CoA methyl ester  (cytosol)

11. Malonyl-CoA condensation catalyzed by FabH (MALCOACD)
   H+ + Malonyl-[acyl-carrier protein] + Malonyl-CoA methyl ester => 3-ketoglutaryl-ACP methyl ester + CO2 + CoA  (cytosol)

12. 3-ketoacyl-ACP-reductase (FabG) (3OAACPR1)
   3-ketoglutaryl-ACP methyl ester + H+ + NADPH => 3-hydroxyglutaryl-ACP methyl ester + NADP+  (cytosol)

13. 3-hydroxyacyl-ACP-dehydratase (FabZ) (3HACPR1)
   3-hydroxyglutaryl-ACP methyl ester => Enoylglutaryl-ACP methyl ester + H2O  (cytosol)

14. Enoyl-ACP-reductase (FabI) (EACPR1)
   Enoylglutaryl-ACP methyl ester + H+ + NADPH => Glutaryl-ACP methyl ester + NADP+  (cytosol)

15. Glutaryl-ACP condensation catalyzed by FabB or FabF (GACPCD)
   Glutaryl-ACP methyl ester + H+ + Malonyl-[acyl-carrier protein] => 3-ketopimeloyl-ACP methyl ester + acyl carrier protein + CO2  (cytosol)

16. 3-ketoacyl-ACP-reductase (FabG) (3OAACPR2)
   3-ketopimeloyl-ACP methyl ester + H+ + NADPH => 3-hydroxypimeloyl-ACP methyl ester + NADP+  (cytosol)

17. 3-hydroxyacyl-ACP-dehydratase (FabZ) (3HACPR2)
   3-hydroxypimeloyl-ACP methyl ester => Enoylpimeloyl-ACP methyl ester + H2O  (cytosol)

18. Enoyl-ACP-reductase (FabI) (EACPR2)
   Enoylpimeloyl-ACP methyl ester + H+ + NADPH => NADP+ + Pimeloyl-ACP methyl ester  (cytosol)

19. Cleavage of ester from pimeloyl-ACP methyl ester (BioH) (PMACPME), EC 3.1.1.85
   H2O + Pimeloyl-ACP methyl ester => H+ + methanol + Pimeloyl-ACP  (cytosol)
   Genes: 858314.3.854_4.peg

Genes: 858314.3.2723.peg, WP_000800206.1, SEEM867_RS17360, SEEM867_RS05005, WP_000148445.1, SEEM867_RS21360, SEEM867_RS18580, SEEM867_RS18575, WP_000815601.1, 858314.3.2722.peg, 858314.3.2088.peg, 858314.3.2719.peg, 858314.3.854_4.peg